A KEGG organism pathway
Organism: Alternaria alternata (Eukaryotes > Fungi > Ascomycetes > Dothideomycetes)
Projected from a reference pathway through KEGG orthologs, so not all of it need apply to this organism.

## Reaction sequence 1
Step 1: Pyruvate => (S)-2-Acetolactate. (S)-2-Acetolactate + CO2 <=> 2 Pyruvate (R00226, EC 2.2.1.6). Catalysed by acetolactate synthase I/II/III large subunit: CC77DRAFT_546152; acetolactate synthase I/III small subunit: CC77DRAFT_993726.
Step 2: (S)-2-Acetolactate <=> 3-Hydroxy-3-methyl-2-oxobutanoic acid (R05071, EC 1.1.1.86). Catalysed by ketol-acid reductoisomerase: CC77DRAFT_1051390.
Step 3: 3-Hydroxy-3-methyl-2-oxobutanoic acid => (R)-2,3-Dihydroxy-3-methylbutanoate. (R)-2,3-Dihydroxy-3-methylbutanoate + NADP+ <=> 3-Hydroxy-3-methyl-2-oxobutanoic acid + NADPH + H+ (R04440, EC 1.1.1.86). Catalysed by ketol-acid reductoisomerase: CC77DRAFT_1051390.
- Alternative to steps 2-3: (S)-2-Acetolactate => (R)-2,3-Dihydroxy-3-methylbutanoate. (R)-2,3-Dihydroxy-3-methylbutanoate + NADP+ <=> (S)-2-Acetolactate + NADPH + H+ (R04439, EC 1.1.1.86). Catalysed by ketol-acid reductoisomerase: CC77DRAFT_1051390.
Step 4: (R)-2,3-Dihydroxy-3-methylbutanoate => 3-Methyl-2-oxobutanoic acid. (R)-2,3-Dihydroxy-3-methylbutanoate <=> 3-Methyl-2-oxobutanoic acid + H2O (R04441, EC 4.2.1.9). Catalysed by dihydroxy-acid dehydratase: CC77DRAFT_1015495, CC77DRAFT_1063831.
Step 5: 3-Methyl-2-oxobutanoic acid <=> L-Valine. L-Valine + 2-Oxoglutarate <=> 3-Methyl-2-oxobutanoic acid + L-Glutamate (R01214, EC 2.6.1.42). Catalysed by branched-chain amino acid aminotransferase: CC77DRAFT_1015420, CC77DRAFT_1019197, CC77DRAFT_1020056, CC77DRAFT_222929.
Step 6: New starting compound: 2-Oxobutanoate => (S)-2-Aceto-2-hydroxybutanoate. Pyruvate + 2-Oxobutanoate <=> (S)-2-Aceto-2-hydroxybutanoate + CO2 (R08648, EC 2.2.1.6). Catalysed by acetolactate synthase I/II/III large subunit: CC77DRAFT_546152; acetolactate synthase I/III small subunit: CC77DRAFT_993726.
Step 7: (S)-2-Aceto-2-hydroxybutanoate <=> (R)-3-Hydroxy-3-methyl-2-oxopentanoate (R05069, EC 1.1.1.86). Catalysed by ketol-acid reductoisomerase: CC77DRAFT_1051390.
Step 8: (R)-3-Hydroxy-3-methyl-2-oxopentanoate => (R)-2,3-Dihydroxy-3-methylpentanoate. (R)-2,3-Dihydroxy-3-methylpentanoate + NADP+ <=> (R)-3-Hydroxy-3-methyl-2-oxopentanoate + NADPH + H+ (R05068, EC 1.1.1.86). Catalysed by ketol-acid reductoisomerase: CC77DRAFT_1051390.
Step 9: (R)-2,3-Dihydroxy-3-methylpentanoate => (S)-3-Methyl-2-oxopentanoic acid. (R)-2,3-Dihydroxy-3-methylpentanoate <=> (S)-3-Methyl-2-oxopentanoic acid + H2O (R05070, EC 4.2.1.9). Catalysed by dihydroxy-acid dehydratase: CC77DRAFT_1015495, CC77DRAFT_1063831.
Step 10: (S)-3-Methyl-2-oxopentanoic acid <=> L-Isoleucine. L-Isoleucine + 2-Oxoglutarate <=> (S)-3-Methyl-2-oxopentanoic acid + L-Glutamate (R02199, EC 2.6.1.42). Catalysed by branched-chain amino acid aminotransferase: CC77DRAFT_1015420, CC77DRAFT_1019197, CC77DRAFT_1020056, CC77DRAFT_222929.

## Reaction sequence 2
Step 1: Oxaloacetate + Acetyl-CoA => Citrate. Citrate + CoA <=> Acetyl-CoA + H2O + Oxaloacetate (R00351, EC 2.3.3.1, 2.3.3.5). Catalysed by citrate synthase: CC77DRAFT_1005031, CC77DRAFT_250650.
Step 2: Citrate => Isocitrate. Citrate <=> cis-Aconitate + H2O (R01325, EC 4.2.1.3). Catalysed by aconitate hydratase: CC77DRAFT_1016638, CC77DRAFT_930092. Then: Isocitrate <=> cis-Aconitate + H2O (R01900, EC 4.2.1.3). Catalysed by aconitate hydratase: CC77DRAFT_1016638, CC77DRAFT_930092. Alternatively: Citrate <=> Isocitrate (R01324, EC 4.2.1.3). Catalysed by aconitate hydratase: CC77DRAFT_1016638, CC77DRAFT_930092.
Step 3: Isocitrate => 2-Oxoglutarate. Isocitrate + NADP+ <=> Oxalosuccinate + NADPH + H+ (R01899, EC 1.1.1.42). Catalysed by isocitrate dehydrogenase: CC77DRAFT_1056855. Then: Oxalosuccinate <=> 2-Oxoglutarate + CO2 (R00268, EC 1.1.1.42). Catalysed by isocitrate dehydrogenase: CC77DRAFT_1056855. Alternatively: Isocitrate + NADP+ <=> 2-Oxoglutarate + CO2 + NADPH + H+ (R00267, EC 1.1.1.42). Catalysed by isocitrate dehydrogenase: CC77DRAFT_1056855. Alternatively: Isocitrate + NAD+ <=> 2-Oxoglutarate + CO2 + NADH + H+ (R00709, EC 1.1.1.41). Catalysed by isocitrate dehydrogenase (NAD+): CC77DRAFT_1020065, CC77DRAFT_1062539.

## Reaction sequence 3
Step 1: L-Glutamate => N-Acetyl-L-glutamate. Acetyl-CoA + L-Glutamate <=> CoA + N-Acetyl-L-glutamate (R00259, EC 2.3.1.1). Catalysed by amino-acid N-acetyltransferase: CC77DRAFT_1016965; glutamate N-acetyltransferase / amino-acid N-acetyltransferase: CC77DRAFT_860390.
Step 2: N-Acetyl-L-glutamate => N-Acetyl-L-glutamate 5-phosphate. ATP + N-Acetyl-L-glutamate <=> ADP + N-Acetyl-L-glutamate 5-phosphate (R02649, EC 2.7.2.8). Catalysed by N-acetyl-gamma-glutamyl-phosphate reductase / acetylglutamate kinase: CC77DRAFT_1044017.
Step 3: N-Acetyl-L-glutamate 5-phosphate => N-Acetyl-L-glutamate 5-semialdehyde. N-Acetyl-L-glutamate 5-semialdehyde + Orthophosphate + NADP+ <=> N-Acetyl-L-glutamate 5-phosphate + NADPH + H+ (R03443, EC 1.2.1.38). Catalysed by N-acetyl-gamma-glutamyl-phosphate reductase / acetylglutamate kinase: CC77DRAFT_1044017.
Step 4: N-Acetyl-L-glutamate 5-semialdehyde => N-Acetylornithine. N-Acetylornithine + 2-Oxoglutarate <=> N-Acetyl-L-glutamate 5-semialdehyde + L-Glutamate (R02283, EC 2.6.1.11). Catalysed by acetylornithine aminotransferase: CC77DRAFT_980399.
Step 5: N-Acetylornithine => L-Ornithine. N-Acetylornithine + H2O <=> Acetate + L-Ornithine (R00669, EC 3.5.1.16). Catalysed by acetylornithine deacetylase: CC77DRAFT_1019814, CC77DRAFT_544456. Alternatively: N-Acetylornithine + L-Glutamate <=> L-Ornithine + N-Acetyl-L-glutamate (R02282, EC 2.3.1.35). Catalysed by glutamate N-acetyltransferase / amino-acid N-acetyltransferase: CC77DRAFT_860390.

## Reaction sequence 4
Step 1: 2-Oxoglutarate + Acetyl-CoA => (R)-2-Hydroxybutane-1,2,4-tricarboxylate. Acetyl-CoA + H2O + 2-Oxoglutarate <=> (R)-2-Hydroxybutane-1,2,4-tricarboxylate + CoA (R00271, EC 2.3.3.14). Catalysed by homocitrate synthase: CC77DRAFT_1052185.
Step 2: (R)-2-Hydroxybutane-1,2,4-tricarboxylate => (Z)-But-1-ene-1,2,4-tricarboxylate. (R)-2-Hydroxybutane-1,2,4-tricarboxylate <=> (Z)-But-1-ene-1,2,4-tricarboxylate + H2O (R03444, EC 4.2.1.-). Catalysed by homoaconitase: CC77DRAFT_967632.
Step 3: (Z)-But-1-ene-1,2,4-tricarboxylate => Homoisocitrate. Homoisocitrate <=> (Z)-But-1-ene-1,2,4-tricarboxylate + H2O (R04371, EC 4.2.1.36). Catalysed by homoaconitate hydratase: CC77DRAFT_1042638.
Step 4: Homoisocitrate => 2-Oxoadipate. Homoisocitrate + NAD+ <=> 2-Oxoadipate + CO2 + NADH + H+ (R01934, EC 1.1.1.87). Catalysed by homoisocitrate dehydrogenase: CC77DRAFT_1025667.

## Reaction sequence 5
Step 1: 3-Methyl-2-oxobutanoic acid + Acetyl-CoA => alpha-Isopropylmalate. alpha-Isopropylmalate + CoA <=> Acetyl-CoA + 3-Methyl-2-oxobutanoic acid + H2O (R01213, EC 2.3.3.13). Catalysed by 2-isopropylmalate synthase: CC77DRAFT_1016936.
Step 2: alpha-Isopropylmalate => (2R,3S)-3-Isopropylmalate. alpha-Isopropylmalate <=> 2-Isopropylmaleate + H2O (R03968, EC 4.2.1.33). Catalysed by 3-isopropylmalate dehydratase: CC77DRAFT_955795. Then: (2R,3S)-3-Isopropylmalate <=> 2-Isopropylmaleate + H2O (R04001, EC 4.2.1.33). Catalysed by 3-isopropylmalate dehydratase: CC77DRAFT_955795.
Step 3: (2R,3S)-3-Isopropylmalate => 4-Methyl-2-oxopentanoate. (2R,3S)-3-Isopropylmalate + NAD+ <=> (2S)-2-Isopropyl-3-oxosuccinate + NADH + H+ (R04426, EC 1.1.1.85). Catalysed by 3-isopropylmalate dehydrogenase: CC77DRAFT_1091958. Then: 4-Methyl-2-oxopentanoate + CO2 <=> (2S)-2-Isopropyl-3-oxosuccinate (R01652). Non-enzymatic.

## Further reactions
- D-erythro-3-Methylmalate => 2-Oxobutanoate. 2-Oxobutanoate + CO2 + NADH + H+ <=> D-erythro-3-Methylmalate + NAD+ (R00994, EC 1.1.1.85). Catalysed by 3-isopropylmalate dehydrogenase: CC77DRAFT_1091958.
- L-Aspartate => 4-Phospho-L-aspartate. ATP + L-Aspartate <=> ADP + 4-Phospho-L-aspartate (R00480, EC 2.7.2.4). Catalysed by aspartate kinase: CC77DRAFT_964837.
- 4-Phospho-L-aspartate => L-Aspartate 4-semialdehyde. L-Aspartate 4-semialdehyde + Orthophosphate + NADP+ <=> 4-Phospho-L-aspartate + NADPH + H+ (R02291, EC 1.2.1.11). Catalysed by aspartate-semialdehyde dehydrogenase: CC77DRAFT_1045611.
- 2-Oxoglutarate <=> L-Glutamate. L-Alanine + 2-Oxoglutarate <=> Pyruvate + L-Glutamate (R00258, EC 2.6.1.2). Catalysed by alanine transaminase: CC77DRAFT_939218.
- Links 2-Oxoglutarate + L-Phenylalanine and L-Glutamate + Phenylpyruvate. L-Phenylalanine + 2-Oxoglutarate <=> Phenylpyruvate + L-Glutamate (R00694, EC 2.6.1.1, 2.6.1.5, 2.6.1.57). Catalysed by aromatic amino acid aminotransferase I / 2-aminoadipate transaminase: CC77DRAFT_1049425; aspartate aminotransferase, cytoplasmic: CC77DRAFT_629950; aspartate aminotransferase, mitochondrial: CC77DRAFT_1066078.
- Links 2-Oxoglutarate + L-Tyrosine and L-Glutamate + 3-(4-Hydroxyphenyl)pyruvate. L-Tyrosine + 2-Oxoglutarate <=> 3-(4-Hydroxyphenyl)pyruvate + L-Glutamate (R00734, EC 2.6.1.1, 2.6.1.5, 2.6.1.57). Catalysed by aromatic amino acid aminotransferase I / 2-aminoadipate transaminase: CC77DRAFT_1049425; aspartate aminotransferase, cytoplasmic: CC77DRAFT_629950; aspartate aminotransferase, mitochondrial: CC77DRAFT_1066078.
- 2-Oxoglutarate => Succinyl-CoA. 2-Oxoglutarate + CoA + NAD+ <=> Succinyl-CoA + CO2 + NADH + H+ (R08549, EC 1.2.1.105). Catalysed by 2-oxoglutarate dehydrogenase E1 component: CC77DRAFT_1040647; 2-oxoglutarate dehydrogenase E2 component (dihydrolipoamide succinyltransferase): CC77DRAFT_1016841.
- Homoisocitrate => Oxaloglutarate. Homoisocitrate + NAD+ <=> Oxaloglutarate + NADH + H+ (R04862, EC 1.1.1.87). Catalysed by homoisocitrate dehydrogenase: CC77DRAFT_1025667.
- Oxaloglutarate => 2-Oxoadipate. Oxaloglutarate <=> 2-Oxoadipate + CO2 (R01936, EC 1.1.1.87). Catalysed by homoisocitrate dehydrogenase: CC77DRAFT_1025667.
- 2-Oxoadipate => Glutaryl-CoA. 2-Oxoadipate + CoA + NAD+ <=> Glutaryl-CoA + CO2 + NADH + H+ (R01933, EC 1.2.1.-). Catalysed by 2-oxoglutarate dehydrogenase E2 component (dihydrolipoamide succinyltransferase): CC77DRAFT_1016841.
- 2-Oxoadipate <=> L-2-Aminoadipate. L-2-Aminoadipate + 2-Oxoglutarate <=> 2-Oxoadipate + L-Glutamate (R01939, EC 2.6.1.39). Catalysed by aromatic amino acid aminotransferase I / 2-aminoadipate transaminase: CC77DRAFT_1049425.
- Pyruvate => Acetyl-CoA. Pyruvate + CoA + NAD+ <=> Acetyl-CoA + CO2 + NADH + H+ (R00209, EC 1.2.1.104). Catalysed by pyruvate dehydrogenase E1 component subunit alpha: CC77DRAFT_925784; pyruvate dehydrogenase E1 component subunit beta: CC77DRAFT_1012555; pyruvate dehydrogenase E2 component (dihydrolipoyllysine-residue acetyltransferase): CC77DRAFT_938523.
- 3-Methyl-2-oxobutanoic acid => 2-Methylpropanoyl-CoA. 3-Methyl-2-oxobutanoic acid + CoA + NAD+ <=> 2-Methylpropanoyl-CoA + CO2 + NADH + H+ (R01210, EC 1.2.1.25). Catalysed by 2-oxoisovalerate dehydrogenase E1 component subunit alpha: CC77DRAFT_1050204; 2-oxoisovalerate dehydrogenase E1 component subunit beta: CC77DRAFT_1053887; 2-oxoisovalerate dehydrogenase E2 component (dihydrolipoyl transacylase): CC77DRAFT_932219.
- 2-Oxobutanoate <=> (S)-2-Aminobutanoate. (S)-2-Aminobutanoate + 2-Oxoglutarate <=> 2-Oxobutanoate + L-Glutamate (R10991, EC 2.6.1.42). Catalysed by branched-chain amino acid aminotransferase: CC77DRAFT_1015420, CC77DRAFT_1019197, CC77DRAFT_1020056, CC77DRAFT_222929.
- (S)-3-Methyl-2-oxopentanoic acid => (S)-2-Methylbutanoyl-CoA. (S)-3-Methyl-2-oxopentanoic acid + CoA + NAD+ <=> (S)-2-Methylbutanoyl-CoA + CO2 + NADH + H+ (R03171, EC 1.2.1.25). Catalysed by 2-oxoisovalerate dehydrogenase E1 component subunit alpha: CC77DRAFT_1050204; 2-oxoisovalerate dehydrogenase E1 component subunit beta: CC77DRAFT_1053887; 2-oxoisovalerate dehydrogenase E2 component (dihydrolipoyl transacylase): CC77DRAFT_932219.
- Oxaloacetate <=> L-Aspartate. L-Aspartate + 2-Oxoglutarate <=> Oxaloacetate + L-Glutamate (R00355, EC 2.6.1.1). Catalysed by aspartate aminotransferase, cytoplasmic: CC77DRAFT_629950; aspartate aminotransferase, mitochondrial: CC77DRAFT_1066078.
- alpha-Isopropylmalate => (2R,3S)-3-Isopropylmalate. (2R,3S)-3-Isopropylmalate <=> alpha-Isopropylmalate (R10170, EC 4.2.1.33). Catalysed by 3-isopropylmalate dehydratase: CC77DRAFT_955795.
- (2R,3S)-3-Isopropylmalate => 4-Methyl-2-oxopentanoate. (2R,3S)-3-Isopropylmalate + NAD+ <=> 4-Methyl-2-oxopentanoate + CO2 + NADH + H+ (R10052, EC 1.1.1.85). Catalysed by 3-isopropylmalate dehydrogenase: CC77DRAFT_1091958.
- 4-Methyl-2-oxopentanoate <=> L-Leucine. L-Leucine + 2-Oxoglutarate <=> 4-Methyl-2-oxopentanoate + L-Glutamate (R01090, EC 2.6.1.42). Catalysed by branched-chain amino acid aminotransferase: CC77DRAFT_1015420, CC77DRAFT_1019197, CC77DRAFT_1020056, CC77DRAFT_222929.
- 4-Methyl-2-oxopentanoate => 3-Methylbutanoyl-CoA. 4-Methyl-2-oxopentanoate + CoA + NAD+ <=> 3-Methylbutanoyl-CoA + CO2 + NADH + H+ (R01651, EC 1.2.1.25). Catalysed by 2-oxoisovalerate dehydrogenase E1 component subunit alpha: CC77DRAFT_1050204; 2-oxoisovalerate dehydrogenase E1 component subunit beta: CC77DRAFT_1053887; 2-oxoisovalerate dehydrogenase E2 component (dihydrolipoyl transacylase): CC77DRAFT_932219.
- L-Alanine <=> Pyruvate. L-Alanine + Glyoxylate <=> Pyruvate + Glycine (R00369, EC 2.6.1.44). Catalysed by alanine-glyoxylate transaminase / serine-glyoxylate transaminase / serine-pyruvate transaminase: CC77DRAFT_930424.
- Links 2-Oxo-5-methylthiopentanoic acid and Homomethionine. 2-Oxo-5-methylthiopentanoic acid + L-Amino acid <=> Homomethionine + 2-Oxo acid (R08622, EC 2.6.1.-). Catalysed by branched-chain amino acid aminotransferase: CC77DRAFT_1015420, CC77DRAFT_1019197, CC77DRAFT_1020056, CC77DRAFT_222929.
- Links 2-Oxo-6-methylthiohexanoic acid and Dihomomethionine. 2-Oxo-6-methylthiohexanoic acid + L-Amino acid <=> Dihomomethionine + 2-Oxo acid (R08626, EC 2.6.1.-). Catalysed by branched-chain amino acid aminotransferase: CC77DRAFT_1015420, CC77DRAFT_1019197, CC77DRAFT_1020056, CC77DRAFT_222929.

Name of this pathway: 2-Oxocarboxylic acid metabolism - Alternaria alternata
KEGG pathway aalt01210
Class: Pathway map

2-Oxocarboxylic acids, also called 2-oxo acids and alpha-keto acids, are the most elementary set of metabolites that includes pyruvate (2-oxopropanoate), 2-oxobutanoate, oxaloacetate (2-oxosuccinate) and 2-oxoglutarate. This diagram illustrates the architecture of chain extension and modification reaction modules for 2-oxocarboxylic acids. The chain extension module RM001 is a tricarboxylic pathway where acetyl-CoA derived carbon is used to extend the chain length by one. The chain modification modules RM002 (including RM032) and RM033, together with a reductive amination step (RC00006 or RC00036), generate basic and branched-chain amino acids, respectively. The modification module RM030 is used in the biosynthesis of glucosinolates, a class of plant secondary metabolites, for conversion to oxime followed by addition of thio-glucose moiety. Furthermore, the chain extension from 2-oxoadipate to 2-oxosuberate is followed by coenzyme B biosynthesis in methonogenic archaea.

## Modules complete in this genome
- Valine/isoleucine biosynthesis, pyruvate => valine / 2-oxobutanoate => isoleucine (M00019)
- Ornithine biosynthesis, glutamate => ornithine (M00028)
- Citrate cycle, first carbon oxidation, oxaloacetate => 2-oxoglutarate (M00010)
- Lysine biosynthesis, 2-oxoglutarate => 2-oxoadipate (M00433)
- Leucine biosynthesis, 2-oxoisovalerate => 2-oxoisocaproate (M00432)
